One subsystem of AGORA2 Leuconostoc lactis KACC 91922, a genome-scale metabolic model of Leuconostoc lactis KACC 91922, version 2.01: 12 reactions and 9 genes.
Reactions are grouped by the subsystem they have in other AGORA2 strains.

- ATP + NAD+ => ADP + H+ + NADP+ in the cytoplasm. NAD Kinase (EC 2.7.1.23), encoded by g.241841.CDS.983.
- dTTP + NAD+ => dTDP + H+ + NADP+ in the cytoplasm. NAD kinase (dTTP) (EC 2.7.1.23), encoded by g.241841.CDS.983.
- H+ + Nicotinamide + 5-Phospho-alpha-D-ribose 1-diphosphate => NMN + Diphosphate in the cytoplasm. Nicotinamide Ribotide (NMN) Synthetase (EC 2.4.2.12), encoded by g.241841.CDS.609.
- ATP + H+ + NMN => NAD+ + Diphosphate in the cytoplasm. nicotinamide-nucleotide adenylyltransferase (EC 2.7.7.1, 2.7.7.18), encoded by g.241841.CDS.369 or g.241841.CDS.655.
- ADP + H+ + NMN => ATP + N-Ribosylnicotinamide in the cytoplasm. NMN phosphatase (EC 3.1.3.2), encoded by g.241841.CDS.369 or g.241841.CDS.1571.
- 2 H+ + 5-Phospho-alpha-D-ribose 1-diphosphate + quinolinate(2-) => CO2 + Nicotinate D-ribonucleotide + Diphosphate in the cytoplasm. Nicotinate-Nucleotide Diphosphorylase (Carboxylating) (EC 2.4.2.19), encoded by g.241841.CDS.1120.
- ATP + H+ + Nicotinate D-ribonucleotide => Deamino-NAD+ + Diphosphate in the cytoplasm. Nicotinate-Nucleotide Adenylyltransferase (EC 2.7.7.1, 2.7.7.18), encoded by g.241841.CDS.655 or g.241841.CDS.655.
- ATP + Deamino-NAD+ + Ammonium => AMP + H+ + NAD+ + Diphosphate in the cytoplasm. NAD synthase (nh3) (EC 6.3.1.5, 6.3.5.1), encoded by g.241841.CDS.701.
- 5,6-Dimethylbenzimidazole + Nicotinate D-ribonucleotide => N1-(5-Phospho-alpha-D-ribosyl)-5,6-dimethylbenzimidazole + H+ + Nicotinate in the cytoplasm. Nicotinate-nucleotide dimethylbenzimidazole phosphoribosyltransferase (EC 2.4.2.21), no gene assigned.
- H+ + Nicotinate + 5-Phospho-alpha-D-ribose 1-diphosphate => Nicotinate D-ribonucleotide + Diphosphate in the cytoplasm. NAPRTase (EC 2.4.2.11), encoded by g.241841.CDS.958.
- NAD+ + NADPH <=> NADH + NADP+ in the cytoplasm. NAD(P) transhydrogenase (B-specific) (EC 1.6.1.1), encoded by g.241841.CDS.1360.
- 2 H+ [extracellular] + NADH [cytoplasm] + NADP+ [cytoplasm] => 2 H+ [cytoplasm] + NAD+ [cytoplasm] + NADPH [cytoplasm]. NAD(P) transhydrogenase (EC 1.6.1.1), encoded by g.241841.CDS.1360.

Subsystem: NAD metabolism